One subsystem of Gut microbiome atlas model msp_0265, a genome-scale metabolic model of Faecalibacterium prausnitzii 7 (metagenomic species pangenome msp_0265): 4 reactions.
The model file names no subsystems; reactions are grouped by the subsystem or pathway that their identifiers have in BiGG, VMH, KEGG or MetaCyc, so a group may be only a fragment of its pathway.

reaction | equation | compartment | EC | gene rule | PMID
beta-D-Galactosyl-1,4-beta-D-glucosylceramide galactohydrolase | H2O + LacCer → beta D-Galactose + Glucocerebroside | cytosol | 3.2.1.23 | - | -
D-Glucosyl-N-acylsphingosine glucohydrolase | H2O + Glucocerebroside → D-Glucose + Ceramide | cytosol | 3.2.1.45 | - | -
beta-D-Galactosyl-1,4-beta-D-glucosylceramide galactohydrolase | H2O + LacCer → Galactose + Glucocerebroside | cytosol | 3.2.1.23 | - | -
Digalactosylceramide galactohydrolase | H2O + Digalactosylceramide → Galactose + Cerebroside | cytosol | 3.2.1.22 | - | -

Subsystem: Sphingolipid metabolism